One subsystem of KBase model GCF_000196295.1, a genome-scale metabolic model of Neisseria lactamica 020-06: 19 reactions and 17 genes.
The model file names no subsystems; reactions are grouped by the subsystem or pathway that their identifiers have in BiGG, VMH, KEGG or MetaCyc, so a group may be only a fragment of its pathway.

1. ATP:shikimate 3-phosphotransferase, EC 2.7.1.71
   ATP + Shikimate <=> ADP + H+ + 3-phosphoshikimate  (cytosol)
   Genes: NLA_RS09035

2. Phosphoenolpyruvate:3-phosphoshikimate 5-O-(1-carboxyvinyl)-transferase, EC 2.5.1.19
   Phosphoenolpyruvate + 3-phosphoshikimate <=> Phosphate + 5-O--1-Carboxyvinyl-3-phosphoshikimate  (cytosol)
   Genes: NLA_RS06490

3. 5-O-(1-Carboxyvinyl)-3-phosphoshikimate phosphate-lyase (chorismate-forming), EC 4.2.3.5
   5-O--1-Carboxyvinyl-3-phosphoshikimate => Phosphate + Chorismate  (cytosol)
   Genes: NLA_RS03175

4. Chorismate pyruvate-lyase (amino-accepting), EC 4.1.3.27
   L-Glutamine + Chorismate => Pyruvate + L-Glutamate + H+ + Anthranilate  (cytosol)
   Genes: NLA_RS06760 and NLA_RS04895

5. N-(5-Phospho-D-ribosyl)anthranilate:pyrophosphate phosphoribosyl-transferase, EC 2.4.2.18
   Anthranilate + PRPP => PPi + H+ + N-5-phosphoribosyl-anthranilate  (cytosol)
   Genes: NLA_RS06755

6. N-(5-Phospho-beta-D-ribosyl)anthranilate ketol-isomerase, EC 5.3.1.24
   N-5-phosphoribosyl-anthranilate <=> 1-(2-carboxyphenylamino)-1-deoxyribulose 5-phosphate  (cytosol)
   Genes: NLA_RS08035

7. 1-(2-Carboxyphenylamino)-1-deoxy-D-ribulose-5-phosphate carboxy-lyase(cyclizing), EC 4.1.1.48
   H+ + 1-(2-carboxyphenylamino)-1-deoxyribulose 5-phosphate => H2O + CO2 + Indoleglycerol phosphate  (cytosol)
   Genes: NLA_RS10285

8. (1S,2R)-1-C-(indol-3-yl)glycerol 3-phosphate D-glyceraldehyde-3-phosphate-lyase, EC 4.1.2.8, 4.2.1.20
   Indoleglycerol phosphate <=> Glyceraldehyde3-phosphate + indol  (cytosol)
   Genes: NLA_RS07965 and NLA_RS08115

9. L-serine hydro-lyase (adding indole; L-tryptophan-forming), EC 4.2.1.122, 4.2.1.20
   L-Serine + indol => H2O + L-Tryptophan  (cytosol)
   Genes: NLA_RS07965 and NLA_RS08115

10. chorismate pyruvate-lyase (amino-accepting; anthranilate-forming), EC 4.1.3.27
   NH3 + Chorismate => H2O + Pyruvate + H+ + Anthranilate  (cytosol)
   Genes: NLA_RS06760 and NLA_RS04895

11. Chorismate pyruvatemutase, EC 5.4.99.5
   Chorismate => Prephenate  (cytosol)

12. Prephenate:NAD+ oxidoreductase(decarboxylating), EC 1.3.1.12
   NAD + Prephenate => NADH + CO2 + p-hydroxyphenylpyruvate  (cytosol)
   Genes: NLA_RS02570

13. Prephenate:NADP+ oxidoreductase(decarboxylating), EC 1.3.1.13
   NADP + Prephenate => NADPH + CO2 + p-hydroxyphenylpyruvate  (cytosol)
   Genes: NLA_RS02570

14. prephenate hydro-lyase (decarboxylating; phenylpyruvate-forming), EC 4.2.1.51, 4.2.1.91
   H+ + Prephenate => H2O + CO2 + Phenylpyruvate  (cytosol)
   Genes: NLA_RS02605

15. L-arogenate:2-oxoglutarate aminotransferase, EC 2.6.1.57, 2.6.1.78
   Oxaloacetate + Pretyrosine <=> L-Aspartate + Prephenate  (cytosol)
   Genes: NLA_RS03185

16. Shikimate:NADP+ 3-oxidoreductase, EC 1.1.1.25, 1.1.1.282
   NADP + Shikimate <=> NADPH + H+ + 3-Dehydroshikimate  (cytosol)
   Genes: NLA_RS02215

17. Phosphoenolpyruvate:D-erythrose-4-phosphate C-(1-carboxyvinyl)transferase (phosphate hydrolysing, 2-carboxy-2-oxoethyl-forming), EC 2.5.1.54, 4.1.2.15
   H2O + Phosphoenolpyruvate + D-Erythrose4-phosphate => Phosphate + DAHP  (cytosol)
   Genes: NLA_RS01925

18. 2-Dehydro-3-deoxy-D-arabino-heptonate 7-phosphate phosphate-lyase (cyclyzing), EC 4.2.3.4
   DAHP => Phosphate + 5-Dehydroquinate  (cytosol)
   Genes: NLA_RS09040

19. 3-Dehydroquinate hydro-lyase, EC 4.2.1.10
   5-Dehydroquinate => H2O + 3-Dehydroshikimate  (cytosol)
   Genes: NLA_RS06590

Genes: NLA_RS07965, NLA_RS08115, NLA_RS09035, NLA_RS02570, NLA_RS09040, NLA_RS06760, NLA_RS04895, NLA_RS02215, NLA_RS02605, NLA_RS03175, NLA_RS03185, NLA_RS08035, NLA_RS06755, NLA_RS06490, NLA_RS06590, NLA_RS01925, NLA_RS10285

Subsystem: Phenylalanine, tyrosine and tryptophan biosynthesis